One subsystem of Lactobacillus plantarum strain FBR4 (Tjmoutinho/Lactobacillus), a genome-scale metabolic model of Lactiplantibacillus plantarum: 22 reactions and 41 genes.
The model file names no subsystems; reactions are grouped by the subsystem or pathway that their identifiers have in BiGG, VMH, KEGG or MetaCyc, so a group may be only a fragment of its pathway.

reaction | equation | compartment | EC | gene rule | PMID
ATP:oxaloacetate carboxy-lyase (transphosphorylating;phosphoenolpyruvate-forming) | ATP + Oxaloacetate => ADP + CO2 + Phosphoenolpyruvate | cytosol | 4.1.1.49 | 1590_._197_._peg_._1486 | -
ITP:oxaloacetate carboxy-lyase (adding ITP; phosphoenolpyruvate-forming) | Oxaloacetate + ITP <=> CO2 + Phosphoenolpyruvate + IDP | cytosol | 4.1.1.32 | 1590_._197_._peg_._2011 | -
ATP:pyruvate 2-O-phosphotransferase | ATP + Pyruvate <=> ADP + Phosphoenolpyruvate + H+ | cytosol | 2.7.1.40 | 1590_._197_._peg_._220 | -
2-phospho-D-glycerate hydro-lyase (phosphoenolpyruvate-forming) | 2-Phospho-D-glycerate <=> H2O + Phosphoenolpyruvate | cytosol | 4.2.1.11 | 1590_._197_._peg_._241 or 1590_._197_._peg_._3213 | -
Salicin 6-phosphate glucohydrolase | H2O + Salicin-6P => beta-D-Glucose 6-phosphate + Saligenin | cytosol | 3.2.1.86 | (1590_._197_._peg_._1215 or 1590_._197_._peg_._1218 or 1590_._197_._peg_._1219 or 1590_._197_._peg_._1849 or 1590_._197_._peg_._2556 or 1590_._197_._peg_._2791 or 1590_._197_._peg_._528 or 1590_._197_._peg_._777 or 1590_._197_._peg_._778) or (1590_._197_._peg_._1215 or 1590_._197_._peg_._1218 or 1590_._197_._peg_._1219 or 1590_._197_._peg_._1849 or 1590_._197_._peg_._2556 or 1590_._197_._peg_._2791 or 1590_._197_._peg_._528 or 1590_._197_._peg_._777 or 1590_._197_._peg_._778) | -
beta-D-Glucose 6-phosphate ketol-isomerase | beta-D-Glucose 6-phosphate <=> D-fructose-6-phosphate | cytosol | 5.3.1.9 | 1590_._197_._peg_._1756 | -
ATP:beta-D-glucose 6-phosphotransferase | ATP + beta-D-Glucose <=> ADP + H+ + beta-D-Glucose 6-phosphate | cytosol | 2.7.1.1, 2.7.1.2 | 1590_._197_._peg_._1974 | -
alpha-D-Glucose 6-phosphate ketol-isomerase | D-glucose-6-phosphate <=> beta-D-Glucose 6-phosphate | cytosol | 5.1.3.15, 5.3.1.9 | 1590_._197_._peg_._1756 | -
D-Glyceraldehyde-3-phosphate:NAD+ oxidoreductase(phosphorylating) | NAD + Phosphate + Glyceraldehyde3-phosphate <=> NADH + H+ + 1,3-Bisphospho-D-glycerate | cytosol | 1.2.1.12, 1.2.1.59 | 1590_._197_._peg_._3210 | -
ATP:3-phospho-D-glycerate 1-phosphotransferase | ATP + 3-Phosphoglycerate <=> ADP + 1,3-Bisphospho-D-glycerate | cytosol | 2.7.2.3 | 1590_._197_._peg_._3211 | -
GTP:oxaloacetate carboxy-lyase (adding GTP;phosphoenolpyruvate-forming) | Oxaloacetate + GTP => CO2 + GDP + Phosphoenolpyruvate | cytosol | 4.1.1.32 | 1590_._197_._peg_._2011 | -
(S)-Lactate:NAD+ oxidoreductase | NAD + L-Lactate <=> NADH + Pyruvate + H+ | cytosol | 1.1.1.27 | (1590_._197_._peg_._1447 or 1590_._197_._peg_._1559 or 1590_._197_._peg_._2078 or 1590_._197_._peg_._2149 or 1590_._197_._peg_._442) or (1590_._197_._peg_._1447 or 1590_._197_._peg_._1559 or 1590_._197_._peg_._2078 or 1590_._197_._peg_._2149 or 1590_._197_._peg_._442) | -
pyruvate:thiamin diphosphate acetaldehydetransferase (decarboxylating) | Pyruvate + TPP + H+ => CO2 + 2-Hydroxyethyl-ThPP | cytosol | 1.2.4.1, 2.2.1.6, 4.1.1.1 | 1590_._197_._peg_._2438 or (1590_._197_._peg_._608 and 1590_._197_._peg_._609) | -
2-(alpha-Hydroxyethyl)thiamine diphosphate:lipoamide | Lipoamide + 2-Hydroxyethyl-ThPP <=> TPP + S-Acetyldihydrolipoamide | cytosol | 1.2.4.1 | 1590_._197_._peg_._608 and 1590_._197_._peg_._609 | -
acetyl-CoA:enzyme N6-(dihydrolipoyl)lysine S-acetyltransferase | Acetyl-CoA + Dihydrolipoamide <=> CoA + S-Acetyldihydrolipoamide | cytosol | 2.3.1.12 | 1590_._197_._peg_._607 | -
D-glyceraldehyde-3-phosphate aldose-ketose-isomerase | Glyceraldehyde3-phosphate <=> Glycerone-phosphate | cytosol | 5.3.1.1 | 1590_._197_._peg_._3212 | -
Arbutin 6-phosphate glucohydrolase | H2O + Arbutin-6P => Quinol + beta-D-Glucose 6-phosphate | cytosol | 3.2.1.86 | (1590_._197_._peg_._1215 or 1590_._197_._peg_._1218 or 1590_._197_._peg_._1219 or 1590_._197_._peg_._1849 or 1590_._197_._peg_._2556 or 1590_._197_._peg_._2791 or 1590_._197_._peg_._528 or 1590_._197_._peg_._777 or 1590_._197_._peg_._778) or (1590_._197_._peg_._1215 or 1590_._197_._peg_._1218 or 1590_._197_._peg_._1219 or 1590_._197_._peg_._1849 or 1590_._197_._peg_._2556 or 1590_._197_._peg_._2791 or 1590_._197_._peg_._528 or 1590_._197_._peg_._777 or 1590_._197_._peg_._778) | -
2-Phospho-D-glycerate 2,3-phosphomutase | 2-Phospho-D-glycerate <=> 3-Phosphoglycerate | cytosol | 5.4.2.1, 5.4.2.11, 5.4.2.12 | 1590_._197_._peg_._2707 or 1590_._197_._peg_._3054 | -
Ethanol:NAD+ oxidoreductase | NAD + Ethanol <=> NADH + H+ + Acetaldehyde | cytosol | 1.1.1.1, 1.1.1.71 | (1590_._197_._peg_._1283 or 1590_._197_._peg_._1539 or 1590_._197_._peg_._18 or 1590_._197_._peg_._3303 or 1590_._197_._peg_._600) or (1590_._197_._peg_._1283 or 1590_._197_._peg_._1539 or 1590_._197_._peg_._18 or 1590_._197_._peg_._3303 or 1590_._197_._peg_._600) | -
Acetaldehyde:NAD+ oxidoreductase | H2O + NAD + Acetaldehyde => NADH + Acetate + 2 H+ | cytosol | 1.2.1.3, 1.2.1.5 | 1590_._197_._peg_._1348 | -
alpha-D-Glucose 1-phosphate 1,6-phosphomutase | Glucose-1-phosphate <=> D-glucose-6-phosphate | cytosol | 5.4.2.2, 5.4.2.5 | 1590_._197_._peg_._3190 or (1590_._197_._peg_._1335 or 1590_._197_._peg_._1363) | -
D-glucose 1-epimerase | D-Glucose <=> beta-D-Glucose | cytosol | 5.1.3.3 | 1590_._197_._peg_._1197 or 1590_._197_._peg_._3245 | -

Subsystem: Glycolysis / Gluconeogenesis